Lipids in an organism or community that the file does not name
Subsystem of 644 (emmaatlls/git_repository_emma), a genome-scale metabolic model of an organism or community that the file does not name. It holds 11 reactions and 5 genes.
The model file names no subsystems; reactions are grouped by the subsystem or pathway that their identifiers have in BiGG, VMH, KEGG or MetaCyc, so a group may be only a fragment of its pathway.

1. Acetyl CoA C acyltransferase  decanoyl CoA (ACACT5r_1), EC 2.3.1.16
   Acetyl-CoA + Decanoyl CoA <=> 3-Oxododecanoyl-CoA + CoA  (cytosol)
   Genes: JMCDPC_01147

2. Acetyl CoA C acyltransferase  dodecanoyl CoA (ACACT6r_1)
   Acetyl-CoA + Dodecanoyl CoA n C120CoA <=> 3-Oxotetradecanoyl-CoA + CoA  (cytosol)
   Genes: JMCDPC_01147

3. Acyl CoA dehydrogenase  2 methylbutnoyl CoA (ACOAD20), EC 1.3.99.2
   2 2-Methylbutanoyl-CoA + O2 => 2 Trans-2-Methylbut-2-enoyl-CoA + 2 H2O  (cytosol)
   Genes: JMCDPC_01156

4. Acyl CoA dehydrogenase  decanoyl CoA (ACOAD4_1), EC 1.3.99.3
   Decanoyl CoA + NAD+ <=> Trans-Dec-2-enoyl-CoA + H+ + NADH  (cytosol)
   Genes: JMCDPC_01156

5. Acyl CoA dehydrogenase  dodecanoyl CoA (ACOAD5_1)
   Dodecanoyl CoA n C120CoA + NAD+ <=> H+ + NADH + Trans Dodec 2 enoyl CoA  (cytosol)
   Genes: JMCDPC_01156

6. 3 hydroxyacyl CoA dehydratase  3 hydroxydodecanoyl CoA (ECOAH5_1), EC 4.2.1.17, 4.2.1.74
   (S)-3-Hydroxydodecanoyl-CoA <=> H2O + Trans Dodec 2 enoyl CoA  (cytosol)
   Genes: JMCDPC_00622

7. Acyl-CoA dehydrogenase (hexadecanoyl-CoA) (ACOAD7)
   NAD+ + Palmitoyl-CoA (n-C16:0CoA) <=> H+ + Trans-Hexadec-2-enoyl-CoA + NADH  (cytosol)
   Genes: JMCDPC_01156

8. 3 hydroxyacyl CoA dehydrogenase  acetoacetyl CoA (HACD1_1), EC 1.1.1.35
   Acetoacetyl-CoA + H+ + NADH <=> S 3 Hydroxybutyryl CoA + NAD+  (cytosol)
   Genes: JMCDPC_01145

9. 3 hydroxyacyl CoA dehydratase  3 hydroxybutanoyl CoA (ECOAH1_1), EC 4.2.1.150, 4.2.1.17, 4.2.1.55
   S 3 Hydroxybutyryl CoA <=> Crotonoyl-CoA + H2O  (cytosol)
   Genes: JMCDPC_00622

10. 3 hydroxyacyl CoA dehydrogenase (HACOADr)
   3-Hydroxy-2-methylpropanoate + NAD+ => H+ + S Methylmalonate semialdehyde + NADH  (cytosol)
   Genes: JMCDPC_01145

11. B-ketoacyl synthetase (n-C14:0) (KAS2), EC 2.3.1.41
   Acetyl-CoA + 17 H+ + 6 Malonyl CoA + 12 NADPH => 6 CO2 + 7 CoA + 5 H2O + 12 NADP+ + Tetradecanoate (n-C14:0)  (cytosol)
   Genes: JMCDPC_03267